One subsystem of Eubacterium hallii DSM 3353 (cgj-tang/MAMBO_MCMC_run), a genome-scale metabolic model of Anaerobutyricum hallii DSM 3353: 3 reactions and 3 genes.
The model file names no subsystems; reactions are grouped by the subsystem or pathway that their identifiers have in BiGG, VMH, KEGG or MetaCyc, so a group may be only a fragment of its pathway.

- AMP + triphosphate(5-) <=> ADP + Diphosphate in the cytosol. adenylate kinase (Inorganic triphosphate) (EC 2.7.4.3), encoded by 0000000.0.peg.551.
- 5-amino-1-(5-phospho-D-ribosyl)imidazole + ATP + Bicarbonate => 5-amino-1-(5-phospho-D-ribosyl)imidazole-4-carboxylate + ADP + H+ + phosphate in the cytosol. Phosphoribosylaminoimidazole carboxylase (EC 4.1.1.21), encoded by 411469.3.peg.1718.
- ATP + Ammonium + UTP => ADP + CTP + 2 H+ + phosphate in the cytosol. CTP synthase (NH3) (EC 6.3.4.2), encoded by 0000000.0.peg.2863.

Subsystem: Nucleotide Metabolism